Cardiolipin Biosynthesis CL(18:0/16:1(9Z)/18:1(11Z)/18:0) (SMP0027986, PW028863)

Organism: Homo sapiens
Category: Metabolite Pathway / Metabolic

Description
Cardiolipin (CL) is an important component of the inner mitochondrial membrane where it constitutes about 20% of the total lipid composition. It is essential for the optimal function of numerous enzymes that are involved in mitochondrial energy metabolism. (Wikipedia) Cardiolipin biosynthesis occurs mainly in the mitochondria, but there also exists an alternative synthesis route for CDP-diacylglycerol that takes place in the endoplasmic reticulum. This second route may supplement this pathway. All membrane-localized enzymes are coloured dark green in the image. First, dihydroxyacetone phosphate (or glycerone phosphate) from glycolysis is used by the cytosolic enzyme glycerol-3-phosphate dehydrogenase [NAD(+)] to synthesize sn-glycerol 3-phosphate. Second, the mitochondrial outer membrane enzyme glycerol-3-phosphate acyltransferase esterifies an acyl-group to the sn-1 position of sn-glycerol 3-phosphate to form 1-acyl-sn-glycerol 3-phosphate (lysophosphatidic acid or LPA). Third, the enzyme 1-acyl-sn-glycerol-3-phosphate acyltransferase converts LPA into phosphatidic acid (PA or 1,2-diacyl-sn-glycerol 3-phosphate) by esterifying an acyl-group to the sn-2 position of the glycerol backbone. PA is then transferred to the inner mitochondrial membrane to continue cardiolipin synthesis. Fourth, magnesium-dependent phosphatidate cytidylyltransferase catalyzes the conversion of PA into CDP-diacylglycerol. Fifth, CDP-diacylglycerol--glycerol-3-phosphate 3-phosphatidyltransferase synthesizes phosphatidylglycerophosphate (PGP). Sixth, phosphatidylglycerophosphatase and protein-tyrosine phosphatase dephosphorylates PGP to form phosphatidylglycerol (PG). Last, cardiolipin synthase catalyzes the synthesis of cardiolipin by transferring a phosphatidyl group from a second CDP-diacylglycerol to PG. It requires a divalent metal cation cofactor.

Proteins
Phosphatidate cytidylyltransferase 2 (CDS2, O95674); Cardiolipin synthase (CRLS1, Q9UJA2); CDP-diacylglycerol--glycerol-3-phosphate 3-phosphatidyltransferase, mitochondrial (PGS1, Q32NB8); Glycerol-3-phosphate acyltransferase 1, mitochondrial (GPAM, Q9HCL2); Glycerol-3-phosphate dehydrogenase [NAD(+)], cytoplasmic (GPD1, P21695); Phosphatidylglycerophosphatase and protein-tyrosine phosphatase 1 (PTPMT1, Q8WUK0); 1-acyl-sn-glycerol-3-phosphate acyltransferase epsilon (AGPAT5, Q9NUQ2)

Metabolites
CDP-DG(18:0/16:1(9Z)); CDP-DG(18:1(11Z)/18:0); CL(18:0/16:1(9Z)/18:1(11Z)/18:0); Coenzyme A; Cytidine monophosphate; Cytidine triphosphate; Dihydroxyacetone phosphate; Glycerol 3-phosphate; Hydrogen Ion; LPA(18:0/0:0); NAD; NADH; PA(18:0/16:1(9Z)); PG(18:0/16:1(9Z)); PGP(18:0/16:1(9Z)); Palmitoleyl-CoA; Phosphate; Pyrophosphate; Stearoyl-CoA; Water

Steps
1. NADH + Dihydroxyacetone phosphate + Hydrogen Ion => NAD + Glycerol 3-phosphate; catalysed by Glycerol-3-phosphate dehydrogenase [NAD(+)], cytoplasmic (GPD1)
2. Stearoyl-CoA + Glycerol 3-phosphate => Coenzyme A + LPA(18:0/0:0); catalysed by Glycerol-3-phosphate acyltransferase 1, mitochondrial (GPAM)
3. LPA(18:0/0:0) + Palmitoleyl-CoA => Coenzyme A + PA(18:0/16:1(9Z)); catalysed by 1-acyl-sn-glycerol-3-phosphate acyltransferase epsilon (AGPAT5)
4. Cytidine triphosphate + PA(18:0/16:1(9Z)) => Pyrophosphate + CDP-DG(18:0/16:1(9Z)); catalysed by Phosphatidate cytidylyltransferase 2 (CDS2); EC 2.7.7.41
5. CDP-DG(18:0/16:1(9Z)) + Glycerol 3-phosphate => Cytidine monophosphate + PGP(18:0/16:1(9Z)); catalysed by CDP-diacylglycerol--glycerol-3-phosphate 3-phosphatidyltransferase, mitochondrial (PGS1); EC 2.7.8.5
6. Water + PGP(18:0/16:1(9Z)) => PG(18:0/16:1(9Z)) + Phosphate; catalysed by Phosphatidylglycerophosphatase and protein-tyrosine phosphatase 1 (PTPMT1)
7. CDP-DG(18:1(11Z)/18:0) + PG(18:0/16:1(9Z)) => Cytidine monophosphate + CL(18:0/16:1(9Z)/18:1(11Z)/18:0); catalysed by Cardiolipin synthase (CRLS1)

Linked pathways
Glycolysis via Dihydroxyacetone phosphate

References
PMID 16678169, PMID 21173190, PMID 22409430, PMID 18238778, PMID 16460752, PMID 24549054, PMID 7772607, PMID 14702039, PMID 17974005